Shewanella_frigidimarina_NCIMB_400_SEED_model (yw595/SEED): KDO2-Lipid A biosynthesis
Organism: Shewanella frigidimarina NCIMB 400
14 reactions and 13 genes.

1. (R)-3-Hydroxytetradecanoly-[acyl-carrier-protein]:UDP-N-acetyl-, EC 2.3.1.129
   UDP-N-acetylglucosamine + HMA → UDP-3-O-(beta-hydroxymyristoyl)-N-acetylglucosamine + ACP  (cytosol)
   Genes: peg.1231

2. UDP-3-O-acetylglucosamine deacetylase, EC 3.5.1.-
   H2O + UDP-3-O-(beta-hydroxymyristoyl)-N-acetylglucosamine ⇌ Acetate + UDP-3-O-(beta-hydroxymyristoyl)-D-glucosamine  (cytosol)
   Genes: peg.3618

3. UDP-3-O-(3-hydroxymyristoyl)glucosamine acyltransferase, EC 2.3.1.-
   UDP-3-O-(beta-hydroxymyristoyl)-D-glucosamine + HMA → H+ + UDP-2,3-bis(3-hydroxytetradecanoyl)glucosamine + ACP  (cytosol)
   Genes: peg.1229

4. UDP-2,3-bis(3-hydroxytetradecanoyl)-beta-D-glucosamine:2,3-bis-(3-, EC 2.4.1.182
   UDP-2,3-bis(3-hydroxytetradecanoyl)glucosamine + Lipid X ⇌ UDP + Lipid A disaccharide  (cytosol)
   Genes: peg.1232

5. ATP:2,3,2',3'-tetrakis(3-hydroxytetradecanoyl)-D-glucosaminyl-beta-, EC 2.7.1.130
   ATP + Lipid A disaccharide ⇌ ADP + Lipid IV(A)  (cytosol)
   Genes: peg.2299

6. 3-deoxy-D-manno-octulosonic acid transferase, EC 2.-.-.-
   CMP-KDO + Lipid IV(A) ⇌ CMP + KDO-lipid IV(A)  (cytosol)
   Genes: peg.3754

7. 3-deoxy-D-manno-octulosonic acid transferase, EC 2.-.-.-
   CMP-KDO + KDO-lipid IV(A) ⇌ CMP + kdo2-lipid iva  (cytosol)
   Genes: peg.3754

8. Endotoxin Synthesis (lauroyl transferase), EC 2.3.1.-
   kdo2-lipid iva + Dodecanoyl-ACP → Lauroyl-KDO2-lipid IV(A) + ACP  (cytosol)
   Genes: peg.3075

9. Endotoxin Synthesis (myristoyl transferase), EC 2.3.1.-
   Lauroyl-KDO2-lipid IV(A) + Myristoyl-ACP → kdo2-lipid a + ACP  (cytosol)
   Genes: peg.1645

10. UDP-2,3-bis(3-hydroxytetradecanoyl)glucosamine diphosphatase, EC 3.6.1.-
   H2O + UDP-2,3-bis(3-hydroxytetradecanoyl)glucosamine → UMP + Lipid X  (cytosol)
   Genes: peg.2495

11. 2-Dehydro-3-deoxy-D-octonate-8-phosphate, EC 4.1.2.16
   H2O + Phosphoenolpyruvate + D-Arabinose5-phosphate → Phosphate + H+ + 3-Deoxy-D-manno-octulosonate8-phosphate  (cytosol)
   Genes: peg.692

12. 3-Deoxy-D-manno-octulosonate-8-phosphate 8-phosphohydrolase, EC 3.1.3.45
   H2O + 3-Deoxy-D-manno-octulosonate8-phosphate → Phosphate + H+ + KDO  (cytosol)
   Genes: peg.3237

13. CTP:3-deoxy-D-manno-octulosonate cytidylyltransferase, EC 2.7.7.38
   CTP + KDO → PPi + CMP-KDO  (cytosol)
   Genes: peg.1691

14. D-Arabinose-5-phosphate ketol-isomerase, EC 5.3.1.13
   D-Arabinose5-phosphate ⇌ D-Ribulose5-phosphate  (cytosol)
   Genes: peg.3236

Genes: peg.1231, peg.692, peg.3754, peg.3237, peg.1645, peg.3618, peg.1232, peg.2495, peg.3075, peg.2299, peg.1691, peg.3236, peg.1229